A KEGG organism pathway
Organism: Streptomyces vietnamensis (Prokaryotes > Bacteria > Actinomycetota > Streptomyces)
Genes are placed on KEGG's reference pathway by orthology. The organism may not use every step.

[Reaction sequence 1]
1) Sulfate => Adenylyl sulfate. ATP + Sulfate <=> Diphosphate + Adenylyl sulfate (R00529, EC 2.7.7.4). Catalysed by sulfate adenylyltransferase subunit 1: SVTN_29575; sulfate adenylyltransferase subunit 2: SVTN_29580.
2) Adenylyl sulfate => 3'-Phosphoadenylyl sulfate. ATP + Adenylyl sulfate <=> ADP + 3'-Phosphoadenylyl sulfate (R00509, EC 2.7.1.25). Catalysed by adenylylsulfate kinase: SVTN_29585.
3) 3'-Phosphoadenylyl sulfate => Sulfite. Thioredoxin + 3'-Phosphoadenylyl sulfate <=> Thioredoxin disulfide + Sulfite + Adenosine 3',5'-bisphosphate (R02021, EC 1.8.4.8). Catalysed by phosphoadenosine phosphosulfate reductase: SVTN_29590.
4) Sulfite => Hydrogen sulfide. Hydrogen sulfide + 6 Oxidized ferredoxin + 3 H2O <=> Sulfite + 6 Reduced ferredoxin + 6 H+ (R00859, EC 1.8.7.1). Catalysed by sulfite reductase (ferredoxin): SVTN_29600.

[Further reactions]
- Hydrogen sulfide => L-Cysteine. O-Acetyl-L-serine + Hydrogen sulfide <=> L-Cysteine + Acetate (R00897, EC 2.5.1.47). Catalysed by cysteine synthase: SVTN_04780.

[Other genes on the map]
- SVTN_22125: DoxX family protein [K16937; EC 1.8.5.2]

The pathway described above: Sulfur cycle - Streptomyces vietnamensis
KEGG pathway svt01320
Class: Pathway map

[Modules complete in this genome]
- Assimilatory sulfate reduction, sulfate => H2S (M00176)
